Cardiolipin Biosynthesis CL(8:0/a-13:0/19:0/24:0) (SMP0347951)

Organism: Homo sapiens
Category: Metabolite Pathway / Metabolic

Summary
Cardiolipin (CL) is an important component of the inner mitochondrial membrane where it constitutes about 20% of the total lipid composition. It is essential for the optimal function of numerous enzymes that are involved in mitochondrial energy metabolism (Wikipedia). Cardiolipin biosynthesis occurs mainly in the mitochondria, but there also exists an alternative synthesis route for CDP-diacylglycerol that takes place in the endoplasmic reticulum. This second route may supplement this pathway. All membrane-localized enzymes are coloured dark green in the image. First, dihydroxyacetone phosphate (or glycerone phosphate) from glycolysis is used by the cytosolic enzyme glycerol-3-phosphate dehydrogenase [NAD(+)] to synthesize sn-glycerol 3-phosphate. Second, the mitochondrial outer membrane enzyme glycerol-3-phosphate acyltransferase esterifies an acyl-group to the sn-1 position of sn-glycerol 3-phosphate to form 1-acyl-sn-glycerol 3-phosphate (lysophosphatidic acid or LPA). Third, the enzyme 1-acyl-sn-glycerol-3-phosphate acyltransferase converts LPA into phosphatidic acid (PA or 1,2-diacyl-sn-glycerol 3-phosphate) by esterifying an acyl-group to the sn-2 position of the glycerol backbone. PA is then transferred to the inner mitochondrial membrane to continue cardiolipin synthesis. Fourth, magnesium-dependent phosphatidate cytidylyltransferase catalyzes the conversion of PA into CDP-diacylglycerol. Fifth, CDP-diacylglycerol--glycerol-3-phosphate 3-phosphatidyltransferase synthesizes phosphatidylglycerophosphate (PGP). Sixth, phosphatidylglycerophosphatase and protein-tyrosine phosphatase dephosphorylates PGP to form phosphatidylglycerol (PG). Last, cardiolipin synthase catalyzes the synthesis of cardiolipin by transferring a phosphatidyl group from a second CDP-diacylglycerol to PG. It requires a divalent metal cation cofactor.

Reactions among these elements
1. Dihydroxyacetone phosphate + NADH => Glycerol 3-phosphate + NAD; catalysed by Glycerol-3-phosphate dehydrogenase [NAD(+)], cytoplasmic (GPD1)
2. Octanoyl-CoA + Glycerol 3-phosphate => Coenzyme A + LysoPA(8:0/0:0); catalysed by Glycerol-3-phosphate acyltransferase (GPAM)
3. LysoPA(8:0/0:0) + Anteisotridecanoyl-CoA => Coenzyme A + PA(8:0/a-13:0); catalysed by 1-Acyl-sn-glycerol-3-phosphate acyltransferase epsilon

Proteins
Glycerol-3-phosphate dehydrogenase [NAD(+)], cytoplasmic (GPD1, P21695); 1-Acyl-sn-glycerol-3-phosphate acyltransferase epsilon (AGPAT5, Q9NUQ2); Phosphatidate cytidylyltransferase 2 (CDS2, O95674); CDP-diacylglycerol--glycerol-3-phosphate 3-phosphatidyltransferase, mitochondrial (PGS1, Q32NB8); Phosphatidylglycerophosphatase and protein-tyrosine phosphatase 1 (PTPMT1, Q8WUK0); Cardiolipin synthase (CRLS1, Q9UJA2); Glycerol-3-phosphate acyltransferase

Genes in the diagram
GPAM

Metabolites
Anteisotridecanoyl-CoA; Coenzyme A; Cytidine monophosphate; Cytidine triphosphate; Dihydroxyacetone phosphate; Glycerol 3-phosphate; Hydrogen Ion; LysoPA(8:0/0:0); NAD; NADH; Octanoyl-CoA; PA(8:0/a-13:0); PG(16:0/16:0); Phosphate; Pyrophosphate; Water

References
PMID 16678169, PMID 21173190, PMID 22409430, PMID 18238778, PMID 24549054, PMID 7772607, PMID 14702039, PMID 17974005